Path2Models BMID000000141353: Vitamin B6 metabolism
Organism: Saccharomyces cerevisiae (strain ATCC 204508 / S288c)
15 reactions and 18 genes.
The model assigns no subsystems; reactions are grouped by the KEGG pathway of their KEGG reaction, so a group may be only a fragment of its pathway. Arrows are two-way because the pipeline did not curate directions.

1. Pyridoxamine-5'-phosphate:oxygen oxidoreductase (deaminating) (MNXR4532_i), EC 1.4.3.5
   H2O + pyridoxamine 5'-phosphate(1-) + dioxygen ⇌ NH4(+) + pyridoxal 5'-phosphate + hydrogen peroxide  (intracellular)
   Genes: PDX3 [YBR035C] or MetaCyc_G3O_34299_MONOMER or MetaCyc_G3O_32509_MONOMER or MetaCyc_YBR035C_MONOMER

2. Pyridoxamine:oxygen oxidoreductase (deaminating) (MNXR14875_i), EC 1.4.3.5
   H2O + dioxygen + pyridoxaminium(1+) ⇌ NH4(+) + hydrogen peroxide + pyridoxal  (intracellular)
   Genes: PDX3 [YBR035C]

3. ATP:pyridoxal 5'-phosphotransferase (MNXR4538_i), EC 2.7.1.35
   H(+) + pyridoxal 5'-phosphate + ADP ⇌ ATP + pyridoxal  (intracellular)
   Genes: BUD16 [YEL029C] or BUD17 [YNR027W] or MetaCyc_MONOMER3O_37

4. Pyridoxine:NADP+ 4-oxidoreductase (MNXR6914_i), EC 1.1.1.65
   H(+) + pyridoxal + NADPH ⇌ pyridoxine + NADP(+)  (intracellular)
   Genes: YPR127W or PDX3 [YBR035C] or MetaCyc_G3O_34264_MONOMER

5. ATP:pyridoxine 5'-phosphotransferase (MNXR4539_i), EC 2.7.1.-, 2.7.1.35
   H(+) + pyridoxine 5'-phosphate(2-) + ADP ⇌ ATP + pyridoxine  (intracellular)
   Genes: BUD16 [YEL029C] or BUD17 [YNR027W] or MetaCyc_MONOMER3O_37

6. Pyridoxine:oxygen oxidoreductase (deaminating) (MNXR4540_i), EC 1.1.3.12, 1.4.3.5
   dioxygen + pyridoxine ⇌ hydrogen peroxide + pyridoxal  (intracellular)
   Genes: PDX3 [YBR035C] or YPR127W

7. pyridoxal-5'-phosphate phosphohydrolase (MNXR4543_i), EC 3.1.3.74
   pyridoxal + phosphate ⇌ pyridoxal 5'-phosphate + H2O  (intracellular)
   Genes: BUD16 [YEL029C] or BUD17 [YNR027W]

8. Pyridoxal 5-phosphate synthase (MNXR60414_i), EC 4.3.3.6
   H(+) + pyridoxal 5'-phosphate + 3 H2O + L-glutamate + phosphate ⇌ D-ribulose 5-phosphate(2-) + L-glutamine zwitterion + D-glyceraldehyde 3-phosphate  (intracellular)
   Genes: SNO3 [YFL060C] or SNO1 [YMR095C] or SNO2 [YNL334C] or SNZ3 [YFL059W] or SNZ1 [YMR096W]

9. Pyridoxine 5-phosphate:oxygen oxidoreductase (MNXR4138_i), EC 1.4.3.5
   dioxygen + pyridoxine 5'-phosphate(2-) ⇌ pyridoxal 5'-phosphate + hydrogen peroxide  (intracellular)
   Genes: PDX3 [YBR035C] or MetaCyc_G3O_34299_MONOMER or MetaCyc_G3O_32509_MONOMER or MetaCyc_YBR035C_MONOMER

10. Pyridoxal:NAD+ 4-oxidoreductase (MNXR6819_i), EC 1.1.1.107
   H(+) + NADH(2-) + 4-pyridoxolactone ⇌ pyridoxal + NAD(+)  (intracellular)
   Genes: MetaCyc_YKL055C_MONOMER

11. pyridoxine-5'-phosphate phosphohydrolase (MNXR4141_i), EC 3.1.3.74
   H2O + pyridoxine 5'-phosphate(2-) ⇌ pyridoxine + phosphate  (intracellular)
   Genes: BUD16 [YEL029C] or BUD17 [YNR027W]

12. ATP:pyridoxal 5'-phosphotransferase (MNXR4534_i), EC 2.7.1.35
   H(+) + pyridoxamine 5'-phosphate(1-) + ADP ⇌ ATP + pyridoxaminium(1+)  (intracellular)
   Genes: BUD16 [YEL029C] or BUD17 [YNR027W] or MetaCyc_MONOMER3O_37

13. pyridoxamine-5'-phosphate phosphohydrolase (MNXR3064_i), EC 3.1.3.74
   H2O + pyridoxamine 5'-phosphate(1-) ⇌ pyridoxaminium(1+) + phosphate  (intracellular)
   Genes: BUD16 [YEL029C] or BUD17 [YNR027W]

14. O-Phospho-4-hydroxy-L-threonine phospho-lyase (adding water) (MNXR239_i), EC 4.2.3.1
   H2O + 4-(phosphonooxy)-L-threonine ⇌ 4-hydroxy-L-threonine + phosphate  (intracellular)
   Genes: THR4 [YCR053W]

15. O-Phospho-4-hydroxy-L-threonine:2-oxoglutarate aminotransferase (MNXR32039_i), EC 2.6.1.52
   2-oxoglutarate + 4-(phosphonooxy)-L-threonine ⇌ (R)-3-hydroxy-2-oxo-4-(phosphonatoooxy)butanoate + L-glutamate  (intracellular)
   Genes: SER1 [YOR184W] or MetaCyc_YOR184W_MONOMER